Selenocompound metabolism in an organism or community that the file does not name
Subsystem of Model Exported from COBRA Toolbox (emilpaulitz/PCM), a genome-scale metabolic model of an organism or community that the file does not name. It holds 15 reactions and 10 genes.

reaction | equation | compartment | EC | gene rule | PMID
Tr_SeO4: Diffusion of selenate (analogously to SO4) | Selenate [cytosol] ⇌ Selenate [chloroplast] | several | - | - | -
R04929: ATP:selenate adenylyltransferase | Adenosine 5-triphosphate + H+, proton + Selenate → Diphosphate, Pyrophosphate + Adenylyl selenate | chloroplast | 2.7.7.4 | At1g19920 or At3g22890 or At4g14680 or At5g43780 | -
R03596: hydrogen selenide:NADP+ oxidoreductase | 3 NADPH + 5 H+, proton + Selenite → 3 H2O, water + 3 NADP+ + Hydrogen selenide | chloroplast | 1.8.1.9 | ATTaz_0_2G40550 | -
R03600: Hydrogen-sulfide:ferredoxin oxidoreductase | 3 H2O, water + 6 Oxidized ferredoxin + Hydrogen selenide ⇌ 8 H+, proton + 6 Reduced ferredoxin + Selenite | chloroplast | 1.8.7.1 | ATTaz_0_5G13450 | -
R03599: L-selenocysteine selenide-lyase (L-alanine-forming) | NADH + H+, proton + L-Selenocysteine ⇌ NAD+ + L-Alanine + Hydrogen selenide | chloroplast | 4.4.1.16 | ATTaz_0_1G17260 | -
R03601: O3-Acetyl-L-serine acetate-lyase (adding hydrogen sulfide) | O-Acetyl-L-serine + Hydrogen selenide → Acetate + H+, proton + L-Selenocysteine | chloroplast | 2.5.1.47 | ATTaz_0_2G42640 | -
R04931: S-adenosyl-L-methionine:thiol S-methyltransferase | S-Adenosylmethionine + L-Selenocysteine ⇌ Adenosylhomocysteine + H+, proton + Se-Methyl-L-selenocysteine | chloroplast | 2.1.1.9 | - | -
R09369: S-adenosyl-L-methionine:methaneselenol Se-methyltransferase | S-Adenosylmethionine + Methaneselenol ⇌ Adenosylhomocysteine + H+, proton + Dimethyl selenide | chloroplast | 2.1.1.- | - | -
R09366: Se-methyl-L-selenocysteine methaneselenol-lyase (deaminating; pyruvate-forming) | H2O, water + Se-Methyl-L-selenocysteine → Ammonia + Pyruvate + Methaneselenol | chloroplast | 4.4.1.1, 4.4.1.13 | At3g57050 | -
SeCTHS_h: plant cystathionine gamma-synthase | O-Phosphohomoserine + L-Selenocysteine → Orthophosphate + L-Selenocystathionine | chloroplast | 2.5.1.48 | At3g01120 | -
R04941: selenocystathionine L-homocysteine-lyase (deaminating) | H2O, water + L-Selenocystathionine → Ammonia + Pyruvate + Selenohomocysteine | chloroplast | 4.4.1.13 | At3g57050 | -
Tr_SeHcys: Transport of Selenohomocysteine | Selenohomocysteine [chloroplast] → Selenohomocysteine [cytosol] | several | - | - | -
Boundary reactions, cytosol, both ways: Selenate.
Boundary reactions, cytosol, leaves the system: Selenohomocysteine.
Boundary reactions, chloroplast, leaves the system: Dimethyl selenide.

Genes: ATTaz_0_2G40550, ATTaz_0_5G13450, ATTaz_0_2G42640, ATTaz_0_1G17260, At1g19920, At3g22890, At4g14680, At5g43780, At3g57050, At3g01120